lipoate salvage I in Enterobacter hormaechei
Subsystem of Enterobacter-Hormaechei (paromita98/RECONSTRUCTION-OF-GENOME-SCALE-METABOLIC-MODEL), a genome-scale metabolic model of Enterobacter hormaechei. It holds 3 reactions and 1 gene.

reaction | equation | compartment | EC | gene rule | PMID
rxn07584_c0: ATP:lipoate adenylyltransferase | ATP + Lipoate -> PPi + Lipoyl-AMP | cytosol | 6.3.1.20, 2.7.7.63 | NZ_CP035385_1_624389_623376 | -
rxn07585_c0: rxn07585 | Apoprotein + Lipoyl-AMP -> 2 H+ + AMP + Protein N6-(lipoyl)lysine | cytosol | 6.3.1.20, 2.7.7.63 | NZ_CP035385_1_624389_623376 | -
rxn15699_c0: ATP:lipoate adenylyltransferase | ATP + (R)-Lipoic acid -> PPi + Lipoyl-AMP | cytosol | 6.3.1.20, 2.7.7.63 | NZ_CP035385_1_624389_623376 | -